v1 (niazchebuet/mazie_CH), a genome-scale metabolic model of Zea mays: subsystems with one or two reactions (part 1 of 3)
The model file names no subsystems; reactions are grouped by the subsystem or pathway that their identifiers have in BiGG, VMH, KEGG or MetaCyc, so a group may be only a fragment of its pathway.

(aminomethyl)phosphonate degradation
1. diphosphate phosphohydrolase|pyrophosphate phosphohydrolase
   H2O + Diphosphate → 2 Orthophosphate  ( Bundle sheath plastid)
   Genes: (LOC100281031 and LOC100282564) or LOC100381935 or LOC100272570 or LOC103639738 or GRMZM2G035893 or LOC100277627 or LOC100191962 or LOC103630825 or LOC103654862 or LOC103654491 or LOC103654279 or AC207397.3_FGP001 or LOC103653034 or GRMZM2G363503 or AC211976.4_FGP002 or LOC100285029 or LOC103643670 or GRMZM2G117930 or LOC103640729 or GRMZM2G361968 or LOC103640729 or LOC100282768 or LOC542328 or LOC100280334 or LOC109617032 or LOC103640309 or LOC103634808 or LOC103635138 or LOC100272302 or GRMZM2G463983 or LOC100233231 or LOC103637404 or LOC100281934 or LOC100281954 or LOC100216827 or LOC100216827 or LOC101027208 or LOC100286099 or LOC103630321 or LOC100273353 or GRMZM2G015418 or LOC542328 or LOC100383920 or AC216353.2_FGP005 or LOC100272927 or LOC103650470 or IPP or LOC103646847 or GRMZM2G341405 or LOC103634945 or LOC100284981 or LOC100281350 or LOC100126542 or LOC100381768 or LOC542638
2. diphosphate phosphohydrolase|pyrophosphate phosphohydrolase
   H2O + Diphosphate → 2 Orthophosphate  ( Mesophyll plastid)
   Genes: (LOC100281031 and LOC100282564) or LOC100381935 or LOC100272570 or LOC103639738 or GRMZM2G035893 or LOC100277627 or LOC100191962 or LOC103630825 or LOC103654862 or LOC103654491 or LOC103654279 or AC207397.3_FGP001 or LOC103653034 or GRMZM2G363503 or AC211976.4_FGP002 or LOC100285029 or LOC103643670 or GRMZM2G117930 or LOC103640729 or GRMZM2G361968 or LOC103640729 or LOC100282768 or LOC542328 or LOC100280334 or LOC109617032 or LOC103640309 or LOC103634808 or LOC103635138 or LOC100272302 or GRMZM2G463983 or LOC100233231 or LOC103637404 or LOC100281934 or LOC100281954 or LOC100216827 or LOC100216827 or LOC101027208 or LOC100286099 or LOC103630321 or LOC100273353 or GRMZM2G015418 or LOC542328 or LOC100383920 or AC216353.2_FGP005 or LOC100272927 or LOC103650470 or IPP or LOC103646847 or GRMZM2G341405 or LOC103634945 or LOC100284981 or LOC100281350 or LOC100126542 or LOC100381768 or LOC542638

fructan biosynthesis
1. sucrose sucrose 1'-beta-D-fructosyltransferase|sucrose sucrose 1F-beta-D-fructosyltransferase
   2 Sucrose → 1-Kestotriose + Alpha-Glucose  ( Bundle sheath vacuole)
   Genes: LOC542324 or LOC103654990 or LOC542324 or IVR1 or LOC103654990 or IVR1
2. sucrose sucrose 1'-beta-D-fructosyltransferase|sucrose sucrose 1F-beta-D-fructosyltransferase
   2 Sucrose → 1-Kestotriose + Alpha-Glucose  ( Mesophyll vacuole)
   Genes: LOC542324 or LOC103654990 or LOC542324 or IVR1 or LOC103654990 or IVR1

o-diquinones biosynthesis
1. catechol oxygen oxidoreductase|1,2-benzenediol oxygen oxidoreductase
   Oxygen + 2 Catechol ⇌ 2 H2O + 2 O-Benzoquinone  ( Bundle sheath cytosol)
   Genes: LOC100283178 or AC209206.3_FGP014 or LOC100283178 or AC233851.1_FGP017 or AC209206.3_FGP014 or AC233851.1_FGP017
2. catechol oxygen oxidoreductase|1,2-benzenediol oxygen oxidoreductase
   Oxygen + 2 Catechol ⇌ 2 H2O + 2 O-Benzoquinone  ( Mesophyll cytosol)
   Genes: LOC100283178 or AC209206.3_FGP014 or LOC100283178 or AC233851.1_FGP017 or AC209206.3_FGP014 or AC233851.1_FGP017

sinapate ester biosynthesis
1. 1-O-sinapoyl-beta-D-glucose 1-O-sinapoyl-beta-D-glucose 1-O-sinapoyltransferase|1-O-(4-hydroxy-3,5-dimethoxycinnamoyl)-beta-D-glucoside 1-O-(4-hydroxy-3,5-dimethoxycinnamoyl-beta-D-glucoside 1-O-sinapoyltransferase
   2 1-O-Sinapoyl-Beta-D-Glucose ⇌ Alpha-Glucose + 1,2-Bis-O-Sinapoyl-Beta-D-Glucoside  ( Bundle sheath cytosol)
   Genes: LOC100216996 or LOC100282871 or LOC100216996 or AC216264.3_FGP001 or LOC100216996 or LOC103626306 or LOC100216996 or LOC103646387 or LOC100216996 or LOC100217293 or LOC100216996 or LOC100284785 or LOC100216996 or LOC100191502 or LOC100282871 or AC216264.3_FGP001 or LOC100282871 or LOC103626306 or LOC100282871 or LOC103646387 or LOC100282871 or LOC100217293 or LOC100282871 or LOC100284785 or LOC100282871 or LOC100191502 or AC216264.3_FGP001 or LOC103626306 or AC216264.3_FGP001 or LOC103646387 or AC216264.3_FGP001 or LOC100217293 or AC216264.3_FGP001 or LOC100284785 or AC216264.3_FGP001 or LOC100191502 or LOC103626306 or LOC103646387 or LOC103626306 or LOC100217293 or LOC103626306 or LOC100284785 or LOC103626306 or LOC100191502 or LOC103646387 or LOC100217293 or LOC103646387 or LOC100284785 or LOC103646387 or LOC100191502 or LOC100217293 or LOC100284785 or LOC100217293 or LOC100191502 or LOC100284785 or LOC100191502
2. 1-O-sinapoyl-beta-D-glucose 1-O-sinapoyl-beta-D-glucose 1-O-sinapoyltransferase|1-O-(4-hydroxy-3,5-dimethoxycinnamoyl)-beta-D-glucoside 1-O-(4-hydroxy-3,5-dimethoxycinnamoyl-beta-D-glucoside 1-O-sinapoyltransferase
   2 1-O-Sinapoyl-Beta-D-Glucose ⇌ Alpha-Glucose + 1,2-Bis-O-Sinapoyl-Beta-D-Glucoside  ( Mesophyll cytosol)
   Genes: LOC100216996 or LOC100282871 or LOC100216996 or AC216264.3_FGP001 or LOC100216996 or LOC103626306 or LOC100216996 or LOC103646387 or LOC100216996 or LOC100217293 or LOC100216996 or LOC100284785 or LOC100216996 or LOC100191502 or LOC100282871 or AC216264.3_FGP001 or LOC100282871 or LOC103626306 or LOC100282871 or LOC103646387 or LOC100282871 or LOC100217293 or LOC100282871 or LOC100284785 or LOC100282871 or LOC100191502 or AC216264.3_FGP001 or LOC103626306 or AC216264.3_FGP001 or LOC103646387 or AC216264.3_FGP001 or LOC100217293 or AC216264.3_FGP001 or LOC100284785 or AC216264.3_FGP001 or LOC100191502 or LOC103626306 or LOC103646387 or LOC103626306 or LOC100217293 or LOC103626306 or LOC100284785 or LOC103626306 or LOC100191502 or LOC103646387 or LOC100217293 or LOC103646387 or LOC100284785 or LOC103646387 or LOC100191502 or LOC100217293 or LOC100284785 or LOC100217293 or LOC100191502 or LOC100284785 or LOC100191502

NAD/NADH phosphorylation and dephosphorylation
1. ATP NADH 2'-phosphotransferase
   NADH + ATP → ADP + NADPH  ( Bundle sheath mitochondria)
   Genes: LOC100281602 or LOC100285591 or LOC100281602 or LOC100193842 or LOC100285591 or LOC100193842
2. ATP NADH 2'-phosphotransferase
   NADH + ATP → ADP + NADPH  ( Mesophyll mitochondria)
   Genes: LOC100281602 or LOC100285591 or LOC100281602 or LOC100193842 or LOC100285591 or LOC100193842

pyruvate fermentation to ethanol II
1. pyruvate carboxy-lyase (acetaldehyde-forming)
   Pyruvate → CO2 + Acetald  ( Bundle sheath cytosol)
   Genes: AC197705.4_FG or LOC103642047 or LOC542651 or LOC103642047 or LOC542376 or LOC103642047 or LOC103634444 or LOC103642047 or GRMZM2G038170 or LOC103642047 or LOC541919 or LOC542651 or LOC542376 or LOC542651 or LOC103634444 or LOC542651 or GRMZM2G038170 or LOC542651 or LOC541919 or LOC542376 or LOC103634444 or LOC542376 or GRMZM2G038170 or LOC542376 or LOC541919 or LOC103634444 or GRMZM2G038170 or LOC103634444 or LOC541919 or GRMZM2G038170 or LOC541919
2. pyruvate carboxy-lyase (acetaldehyde-forming)
   Pyruvate → CO2 + Acetald  ( Mesophyll cytosol)
   Genes: AC197705.4_FG or LOC103642047 or LOC542651 or LOC103642047 or LOC542376 or LOC103642047 or LOC103634444 or LOC103642047 or GRMZM2G038170 or LOC103642047 or LOC541919 or LOC542651 or LOC542376 or LOC542651 or LOC103634444 or LOC542651 or GRMZM2G038170 or LOC542651 or LOC541919 or LOC542376 or LOC103634444 or LOC542376 or GRMZM2G038170 or LOC542376 or LOC541919 or LOC103634444 or GRMZM2G038170 or LOC103634444 or LOC541919 or GRMZM2G038170 or LOC541919

glucose and glucose-1-phosphate degradation
1. D-Glucose-1-phosphate phosphohydrolase
   H2O + D-Glucose 1-Phosphate → Alpha-Glucose + Orthophosphate  ( Bundle sheath plastid)
2. D-Glucose-1-phosphate phosphohydrolase
   H2O + D-Glucose 1-Phosphate → Orthophosphate + Alpha-Glucose  ( Mesophyll plastid)

Carbon fixation pathways in prokaryotes
1. Succinate (acceptor) oxidoreductase
   FAD + Suc ⇌ FADH2 + Fum  ( Bundle sheath mitochondria)
2. Succinate (acceptor) oxidoreductase
   FAD + Suc ⇌ FADH2 + Fum  ( Mesophyll mitochondria)

superpathway of chorismate metabolism
1. GTP 7,8-8,9-dihydrolase
   H2O + GTP → Carboxyl-Group + 7,8-Dihydroneopterin 3'-Triphosphate  ( Mesophyll plastid)
   Genes: LOC100193984 or LOC100283069
2. ATP 2,3-dihydroxybenzoate adenylyltransferase
   ATP + 2-3-Dihydroxybenzoate ⇌ Diphosphate + (2,3-Dihydroxybenzoyl)Adenylate  ( Mesophyll plastid)

S-methyl-L-methionine cycle
1. S-Adenosyl-L-methionine L-methionine S-methyltransferase
   L-Methionine + S-Adenosyl-L-Methionine → Adenosyl-Homo-Cys + S-Methyl-L-Methionine  ( Bundle sheath cytosol)
   Genes: MMT1
2. S-Adenosyl-L-methionine L-methionine S-methyltransferase
   L-Methionine + S-Adenosyl-L-Methionine → Adenosyl-Homo-Cys + S-Methyl-L-Methionine  ( Mesophyll cytosol)
   Genes: MMT1

L-proline biosynthesis II (from arginine)
1. L-Citrulline N5-carbamoyldihydrolase
   H2O + L-Citrulline → CO2 + Ammonia + L-Ornithine  ( Mesophyll mitochondria)

hydrogen oxidation II (aerobic, NAD)
1. Hydrogen NAD+ oxidoreductase
   NADH + H+ → NAD + Hydrogen  ( Mesophyll plastid)

Dioxin degradation
1. salicylate,NADH oxygen oxidoreductase (1-hydroxylating, decarboxylating)
   H+ + NADH + Oxygen + Salicylate ⇌ H2O + CO2 + NAD + Catechol  ( Bundle sheath plastid)
   Genes: LOC100285076
2. salicylate,NADH oxygen oxidoreductase (1-hydroxylating, decarboxylating)
   NADH + H+ + Oxygen + Salicylate ⇌ H2O + NAD + CO2 + Catechol  ( Mesophyll plastid)
   Genes: LOC100285076

trehalose biosynthesis I
1. UDP-glucose D-glucose-6-phosphate 1-alpha-D-glucosyltransferase
   Alpha-Glc-6-P + UDP-Glucose → UDP + Alpha,Alpha'-Trehalose 6-Phosphate  ( Bundle sheath cytosol)
   Genes: LOC100281927 or LOC103634695 or LOC100281927 or LOC100170239 or LOC100281927 or LOC103636651 or LOC100281927 or GRMZM2G019898 or LOC100281927 or LOC100501482 or LOC100281927 or LOC100381759 or LOC100281927 or LOC100381759 or LOC100281927 or LOC100501519 or LOC100281927 or LOC103653427 or LOC100281927 or LOC103654185 or LOC100281927 or LOC103656036 or LOC100281927 or LOC103651208 or LOC100281927 or LOC100272531 or LOC100281927 or LOC103647093 or LOC100281927 or LOC100191265 or LOC100281927 or LOC100217143 or LOC100281927 or LOC100280412 or LOC100281927 or LOC103645270 or LOC100281927 or LOC103643324 or LOC103634695 or LOC100170239 or LOC103634695 or LOC103636651 or LOC103634695 or GRMZM2G019898 or LOC103634695 or LOC100501482 or LOC103634695 or LOC100381759 or LOC103634695 or LOC100381759 or LOC103634695 or LOC100501519 or LOC103634695 or LOC103653427 or LOC103634695 or LOC103654185 or LOC103634695 or LOC103656036 or LOC103634695 or LOC103651208 or LOC103634695 or LOC100272531 or LOC103634695 or LOC103647093 or LOC103634695 or LOC100191265 or LOC103634695 or LOC100217143 or LOC103634695 or LOC100280412 or LOC103634695 or LOC103645270 or LOC103634695 or LOC103643324 or LOC100170239 or LOC103636651 or LOC100170239 or GRMZM2G019898 or LOC100170239 or LOC100501482 or LOC100170239 or LOC100381759 or LOC100170239 or LOC100381759 or LOC100170239 or LOC100501519 or LOC100170239 or LOC103653427 or LOC100170239 or LOC103654185 or LOC100170239 or LOC103656036 or LOC100170239 or LOC103651208 or LOC100170239 or LOC100272531 or LOC100170239 or LOC103647093 or LOC100170239 or LOC100191265 or LOC100170239 or LOC100217143 or LOC100170239 or LOC100280412 or LOC100170239 or LOC103645270 or LOC100170239 or LOC103643324 or LOC103636651 or GRMZM2G019898 or LOC103636651 or LOC100501482 or LOC103636651 or LOC100381759 or LOC103636651 or LOC100381759 or LOC103636651 or LOC100501519 or LOC103636651 or LOC103653427 or LOC103636651 or LOC103654185 or LOC103636651 or LOC103656036 or LOC103636651 or LOC103651208 or LOC103636651 or LOC100272531 or LOC103636651 or LOC103647093 or LOC103636651 or LOC100191265 or LOC103636651 or LOC100217143 or LOC103636651 or LOC100280412 or LOC103636651 or LOC103645270 or LOC103636651 or LOC103643324 or GRMZM2G019898 or LOC100501482 or GRMZM2G019898 or LOC100381759 or GRMZM2G019898 or LOC100381759 or GRMZM2G019898 or LOC100501519 or GRMZM2G019898 or LOC103653427 or GRMZM2G019898 or LOC103654185 or GRMZM2G019898 or LOC103656036 or GRMZM2G019898 or LOC103651208 or GRMZM2G019898 or LOC100272531 or GRMZM2G019898 or LOC103647093 or GRMZM2G019898 or LOC100191265 or GRMZM2G019898 or LOC100217143 or GRMZM2G019898 or LOC100280412 or GRMZM2G019898 or LOC103645270 or GRMZM2G019898 or LOC103643324 or LOC100501482 or LOC100381759 or LOC100501482 or LOC100381759 or LOC100501482 or LOC100501519 or LOC100501482 or LOC103653427 or LOC100501482 or LOC103654185 or LOC100501482 or LOC103656036 or LOC100501482 or LOC103651208 or LOC100501482 or LOC100272531 or LOC100501482 or LOC103647093 or LOC100501482 or LOC100191265 or LOC100501482 or LOC100217143 or LOC100501482 or LOC100280412 or LOC100501482 or LOC103645270 or LOC100501482 or LOC103643324 or LOC100381759 or LOC100381759 or LOC100381759 or LOC100501519 or LOC100381759 or LOC103653427 or LOC100381759 or LOC103654185 or LOC100381759 or LOC103656036 or LOC100381759 or LOC103651208 or LOC100381759 or LOC100272531 or LOC100381759 or LOC103647093 or LOC100381759 or LOC100191265 or LOC100381759 or LOC100217143 or LOC100381759 or LOC100280412 or LOC100381759 or LOC103645270 or LOC100381759 or LOC103643324 or LOC100381759 or LOC100501519 or LOC100381759 or LOC103653427 or LOC100381759 or LOC103654185 or LOC100381759 or LOC103656036 or LOC100381759 or LOC103651208 or LOC100381759 or LOC100272531 or LOC100381759 or LOC103647093 or LOC100381759 or LOC100191265 or LOC100381759 or LOC100217143 or LOC100381759 or LOC100280412 or LOC100381759 or LOC103645270 or LOC100381759 or LOC103643324 or LOC100501519 or LOC103653427 or LOC100501519 or LOC103654185 or LOC100501519 or LOC103656036 or LOC100501519 or LOC103651208 or LOC100501519 or LOC100272531 or LOC100501519 or LOC103647093 or LOC100501519 or LOC100191265 or LOC100501519 or LOC100217143 or LOC100501519 or LOC100280412 or LOC100501519 or LOC103645270 or LOC100501519 or LOC103643324 or LOC103653427 or LOC103654185 or LOC103653427 or LOC103656036 or LOC103653427 or LOC103651208 or LOC103653427 or LOC100272531 or LOC103653427 or LOC103647093 or LOC103653427 or LOC100191265 or LOC103653427 or LOC100217143 or LOC103653427 or LOC100280412 or LOC103653427 or LOC103645270 or LOC103653427 or LOC103643324 or LOC103654185 or LOC103656036 or LOC103654185 or LOC103651208 or LOC103654185 or LOC100272531 or LOC103654185 or LOC103647093 or LOC103654185 or LOC100191265 or LOC103654185 or LOC100217143 or LOC103654185 or LOC100280412 or LOC103654185 or LOC103645270 or LOC103654185 or LOC103643324 or LOC103656036 or LOC103651208 or LOC103656036 or LOC100272531 or LOC103656036 or LOC103647093 or LOC103656036 or LOC100191265 or LOC103656036 or LOC100217143 or LOC103656036 or LOC100280412 or LOC103656036 or LOC103645270 or LOC103656036 or LOC103643324 or LOC103651208 or LOC100272531 or LOC103651208 or LOC103647093 or LOC103651208 or LOC100191265 or LOC103651208 or LOC100217143 or LOC103651208 or LOC100280412 or LOC103651208 or LOC103645270 or LOC103651208 or LOC103643324 or LOC100272531 or LOC103647093 or LOC100272531 or LOC100191265 or LOC100272531 or LOC100217143 or LOC100272531 or LOC100280412 or LOC100272531 or LOC103645270 or LOC100272531 or LOC103643324 or LOC103647093 or LOC100191265 or LOC103647093 or LOC100217143 or LOC103647093 or LOC100280412 or LOC103647093 or LOC103645270 or LOC103647093 or LOC103643324 or LOC100191265 or LOC100217143 or LOC100191265 or LOC100280412 or LOC100191265 or LOC103645270 or LOC100191265 or LOC103643324 or LOC100217143 or LOC100280412 or LOC100217143 or LOC103645270 or LOC100217143 or LOC103643324 or LOC100280412 or LOC103645270 or LOC100280412 or LOC103643324 or LOC103645270 or LOC103643324
2. UDP-glucose D-glucose-6-phosphate 1-alpha-D-glucosyltransferase
   Alpha-Glc-6-P + UDP-Glucose → UDP + Alpha,Alpha'-Trehalose 6-Phosphate  ( Mesophyll cytosol)
   Genes: LOC100281927 or LOC103634695 or LOC100281927 or LOC100170239 or LOC100281927 or LOC103636651 or LOC100281927 or GRMZM2G019898 or LOC100281927 or LOC100501482 or LOC100281927 or LOC100381759 or LOC100281927 or LOC100381759 or LOC100281927 or LOC100501519 or LOC100281927 or LOC103653427 or LOC100281927 or LOC103654185 or LOC100281927 or LOC103656036 or LOC100281927 or LOC103651208 or LOC100281927 or LOC100272531 or LOC100281927 or LOC103647093 or LOC100281927 or LOC100191265 or LOC100281927 or LOC100217143 or LOC100281927 or LOC100280412 or LOC100281927 or LOC103645270 or LOC100281927 or LOC103643324 or LOC103634695 or LOC100170239 or LOC103634695 or LOC103636651 or LOC103634695 or GRMZM2G019898 or LOC103634695 or LOC100501482 or LOC103634695 or LOC100381759 or LOC103634695 or LOC100381759 or LOC103634695 or LOC100501519 or LOC103634695 or LOC103653427 or LOC103634695 or LOC103654185 or LOC103634695 or LOC103656036 or LOC103634695 or LOC103651208 or LOC103634695 or LOC100272531 or LOC103634695 or LOC103647093 or LOC103634695 or LOC100191265 or LOC103634695 or LOC100217143 or LOC103634695 or LOC100280412 or LOC103634695 or LOC103645270 or LOC103634695 or LOC103643324 or LOC100170239 or LOC103636651 or LOC100170239 or GRMZM2G019898 or LOC100170239 or LOC100501482 or LOC100170239 or LOC100381759 or LOC100170239 or LOC100381759 or LOC100170239 or LOC100501519 or LOC100170239 or LOC103653427 or LOC100170239 or LOC103654185 or LOC100170239 or LOC103656036 or LOC100170239 or LOC103651208 or LOC100170239 or LOC100272531 or LOC100170239 or LOC103647093 or LOC100170239 or LOC100191265 or LOC100170239 or LOC100217143 or LOC100170239 or LOC100280412 or LOC100170239 or LOC103645270 or LOC100170239 or LOC103643324 or LOC103636651 or GRMZM2G019898 or LOC103636651 or LOC100501482 or LOC103636651 or LOC100381759 or LOC103636651 or LOC100381759 or LOC103636651 or LOC100501519 or LOC103636651 or LOC103653427 or LOC103636651 or LOC103654185 or LOC103636651 or LOC103656036 or LOC103636651 or LOC103651208 or LOC103636651 or LOC100272531 or LOC103636651 or LOC103647093 or LOC103636651 or LOC100191265 or LOC103636651 or LOC100217143 or LOC103636651 or LOC100280412 or LOC103636651 or LOC103645270 or LOC103636651 or LOC103643324 or GRMZM2G019898 or LOC100501482 or GRMZM2G019898 or LOC100381759 or GRMZM2G019898 or LOC100381759 or GRMZM2G019898 or LOC100501519 or GRMZM2G019898 or LOC103653427 or GRMZM2G019898 or LOC103654185 or GRMZM2G019898 or LOC103656036 or GRMZM2G019898 or LOC103651208 or GRMZM2G019898 or LOC100272531 or GRMZM2G019898 or LOC103647093 or GRMZM2G019898 or LOC100191265 or GRMZM2G019898 or LOC100217143 or GRMZM2G019898 or LOC100280412 or GRMZM2G019898 or LOC103645270 or GRMZM2G019898 or LOC103643324 or LOC100501482 or LOC100381759 or LOC100501482 or LOC100381759 or LOC100501482 or LOC100501519 or LOC100501482 or LOC103653427 or LOC100501482 or LOC103654185 or LOC100501482 or LOC103656036 or LOC100501482 or LOC103651208 or LOC100501482 or LOC100272531 or LOC100501482 or LOC103647093 or LOC100501482 or LOC100191265 or LOC100501482 or LOC100217143 or LOC100501482 or LOC100280412 or LOC100501482 or LOC103645270 or LOC100501482 or LOC103643324 or LOC100381759 or LOC100381759 or LOC100381759 or LOC100501519 or LOC100381759 or LOC103653427 or LOC100381759 or LOC103654185 or LOC100381759 or LOC103656036 or LOC100381759 or LOC103651208 or LOC100381759 or LOC100272531 or LOC100381759 or LOC103647093 or LOC100381759 or LOC100191265 or LOC100381759 or LOC100217143 or LOC100381759 or LOC100280412 or LOC100381759 or LOC103645270 or LOC100381759 or LOC103643324 or LOC100381759 or LOC100501519 or LOC100381759 or LOC103653427 or LOC100381759 or LOC103654185 or LOC100381759 or LOC103656036 or LOC100381759 or LOC103651208 or LOC100381759 or LOC100272531 or LOC100381759 or LOC103647093 or LOC100381759 or LOC100191265 or LOC100381759 or LOC100217143 or LOC100381759 or LOC100280412 or LOC100381759 or LOC103645270 or LOC100381759 or LOC103643324 or LOC100501519 or LOC103653427 or LOC100501519 or LOC103654185 or LOC100501519 or LOC103656036 or LOC100501519 or LOC103651208 or LOC100501519 or LOC100272531 or LOC100501519 or LOC103647093 or LOC100501519 or LOC100191265 or LOC100501519 or LOC100217143 or LOC100501519 or LOC100280412 or LOC100501519 or LOC103645270 or LOC100501519 or LOC103643324 or LOC103653427 or LOC103654185 or LOC103653427 or LOC103656036 or LOC103653427 or LOC103651208 or LOC103653427 or LOC100272531 or LOC103653427 or LOC103647093 or LOC103653427 or LOC100191265 or LOC103653427 or LOC100217143 or LOC103653427 or LOC100280412 or LOC103653427 or LOC103645270 or LOC103653427 or LOC103643324 or LOC103654185 or LOC103656036 or LOC103654185 or LOC103651208 or LOC103654185 or LOC100272531 or LOC103654185 or LOC103647093 or LOC103654185 or LOC100191265 or LOC103654185 or LOC100217143 or LOC103654185 or LOC100280412 or LOC103654185 or LOC103645270 or LOC103654185 or LOC103643324 or LOC103656036 or LOC103651208 or LOC103656036 or LOC100272531 or LOC103656036 or LOC103647093 or LOC103656036 or LOC100191265 or LOC103656036 or LOC100217143 or LOC103656036 or LOC100280412 or LOC103656036 or LOC103645270 or LOC103656036 or LOC103643324 or LOC103651208 or LOC100272531 or LOC103651208 or LOC103647093 or LOC103651208 or LOC100191265 or LOC103651208 or LOC100217143 or LOC103651208 or LOC100280412 or LOC103651208 or LOC103645270 or LOC103651208 or LOC103643324 or LOC100272531 or LOC103647093 or LOC100272531 or LOC100191265 or LOC100272531 or LOC100217143 or LOC100272531 or LOC100280412 or LOC100272531 or LOC103645270 or LOC100272531 or LOC103643324 or LOC103647093 or LOC100191265 or LOC103647093 or LOC100217143 or LOC103647093 or LOC100280412 or LOC103647093 or LOC103645270 or LOC103647093 or LOC103643324 or LOC100191265 or LOC100217143 or LOC100191265 or LOC100280412 or LOC100191265 or LOC103645270 or LOC100191265 or LOC103643324 or LOC100217143 or LOC100280412 or LOC100217143 or LOC103645270 or LOC100217143 or LOC103643324 or LOC100280412 or LOC103645270 or LOC100280412 or LOC103643324 or LOC103645270 or LOC103643324

beta-alanine biosynthesis II
1. Propanoate CoA ligase (AMP-forming)
   ATP + CoA + Propanoate → AMP + Diphosphate + Propanoyl-CoA  ( Bundle Sheath Peroxisome)
   Genes: LOC100194266

L-valine degradation I
1. 3-methyl-2-oxobutanoate NAD+ oxidoreductase (CoA-mehtylpropanoylating)
   NAD + CoA + 2-Keto-Isovalerate → H+ + NADH + 2-Methylpropanoyl-CoA + CO2  ( Bundle sheath mitochondria)
   Genes: LOC100191513 or LOC100501719 or LOC100191513 or LOC103631417 or LOC100191513 or LOC100283617 or LOC100191513 or LOC103650140 or LOC100191513 or LOC100273293 or LOC100501719 or LOC103631417 or LOC100501719 or LOC100283617 or LOC100501719 or LOC103650140 or LOC100501719 or LOC100273293 or LOC103631417 or LOC100283617 or LOC103631417 or LOC103650140 or LOC103631417 or LOC100273293 or LOC100283617 or LOC103650140 or LOC100283617 or LOC100273293 or LOC103650140 or LOC100273293

superpathway of (Kdo)2-lipid A biosynthesis
1. D-arabinose-5-phosphate aldose-ketose-isomerase
   Arabinose-5P ⇌ D-Ribulose 5-Phosphate  ( Bundle sheath cytosol)
   Genes: LOC100384615 or LOC100277365
2. D-arabinose-5-phosphate aldose-ketose-isomerase
   Arabinose-5P ⇌ D-Ribulose 5-Phosphate  ( Mesophyll cytosol)
   Genes: LOC100384615 or LOC100277365

D-arabinose degradation II
1. D-arabinose aldose-ketose-isomerase
   D-Arabinose ⇌ D-Ribulose  ( Bundle sheath cytosol)
2. D-arabinose aldose-ketose-isomerase
   D-Arabinose ⇌ D-Ribulose  ( Mesophyll cytosol)

L-leucine degradation I
1. 4-methyl-2-oxopentanoate NAD+ oxidoreductase (CoA-mehtylpropanoylating)
   NAD + CoA + 2K-4Ch3-Pentanoate → H+ + NADH + CO2 + 3-Methylbutanoyl-CoA  ( Bundle sheath mitochondria)

sedoheptulose bisphosphate bypass
1. ATP Sedoheptulose 7-phosphate 1-phosphotransferase
   ADP + D-Sedoheptulose-1-7-P2 → ATP + D-Sedoheptulose-7-P  ( Bundle sheath cytosol)
   Genes: LOC103647427
2. ATP Sedoheptulose 7-phosphate 1-phosphotransferase
   ATP + D-Sedoheptulose-7-P ⇌ ADP + D-Sedoheptulose-1-7-P2  ( Mesophyll cytosol)
   Genes: LOC103647427

superpathway of purines degradation in plants
1. Guanosine aminohydrolase
   H2O + Guanosine ⇌ Ammonia + Xanthosine  ( Bundle sheath cytosol)
2. Guanosine aminohydrolase
   H2O + Guanosine ⇌ Ammonia + Xanthosine  ( Mesophyll cytosol)

L-lysine biosynthesis I
1. L-Aspartate-4-semialdehyde hydro-lyase (adding pyruvate and
   Pyruvate + L-Aspartate 4-Semialdehyde → 2 H2O + 2-3-Dihydrodipicolinate  ( Bundle sheath plastid)
   Genes: LOC542379
2. L-Aspartate-4-semialdehyde hydro-lyase (adding pyruvate and
   Pyruvate + L-Aspartate 4-Semialdehyde → 2 H2O + 2-3-Dihydrodipicolinate  ( Mesophyll plastid)
   Genes: LOC542379

suberin monomers biosynthesis
1. Feruloyl-CoA tyramine N-(hydroxycinnamoyl)transferase
   Feruloyl-CoA + Tyramine → CoA + N-Feruloyltyramine  ( Bundle sheath cytosol)
2. Feruloyl-CoA tyramine N-(hydroxycinnamoyl)transferase
   Feruloyl-CoA + Tyramine → CoA + N-Feruloyltyramine  ( Bundle Sheath Peroxisome)

itaconate degradation
1. Itaconate CoA ligase (GDP-forming)
   CoA + GTP + Itaconate → Orthophosphate + GDP + Itaconyl-CoA  ( Bundle sheath mitochondria)
   Genes: LOC100216609 or LOC100284826 or LOC100216609 or LOC100283329 or LOC100284826 or LOC100283329

benzoylanthranilate biosynthesis
1. Benzoyl-CoA anthranilate N-benzoyltransferase
   Anthranilate + Benzoylcoa → CoA + N-Benzoylanthranilate  ( Mesophyll cytosol)
   Genes: LOC100281073 or LOC103649821 or LOC100281073 or LOC100284063 or LOC103649821 or LOC100284063

dehydro-D-arabinono-1,4-lactone biosynthesis
1. D-Arabinono-1,4-lactone oxygen oxidoreductase
   Oxygen + D-Arabinono-1,4-Lactone ⇌ Hydrogen Peroxide + Dehydro-D-Arabinono-1,4-Lactone  ( Bundle sheath cytosol)
   Genes: GRMZM2G132090 or AC198206.5_FGP001 or GRMZM2G132090 or LOC103653136 or GRMZM2G132090 or GRMZM2G469969 or GRMZM2G132090 or LOC103640501 or GRMZM2G132090 or LOC100286152 or AC198206.5_FGP001 or LOC103653136 or AC198206.5_FGP001 or GRMZM2G469969 or AC198206.5_FGP001 or LOC103640501 or AC198206.5_FGP001 or LOC100286152 or LOC103653136 or GRMZM2G469969 or LOC103653136 or LOC103640501 or LOC103653136 or LOC100286152 or GRMZM2G469969 or LOC103640501 or GRMZM2G469969 or LOC100286152 or LOC103640501 or LOC100286152
2. D-Arabinono-1,4-lactone oxygen oxidoreductase
   Oxygen + D-Arabinono-1,4-Lactone ⇌ Hydrogen Peroxide + Dehydro-D-Arabinono-1,4-Lactone  ( Mesophyll cytosol)
   Genes: GRMZM2G132090 or AC198206.5_FGP001 or GRMZM2G132090 or LOC103653136 or GRMZM2G132090 or GRMZM2G469969 or GRMZM2G132090 or LOC103640501 or GRMZM2G132090 or LOC100286152 or AC198206.5_FGP001 or LOC103653136 or AC198206.5_FGP001 or GRMZM2G469969 or AC198206.5_FGP001 or LOC103640501 or AC198206.5_FGP001 or LOC100286152 or LOC103653136 or GRMZM2G469969 or LOC103653136 or LOC103640501 or LOC103653136 or LOC100286152 or GRMZM2G469969 or LOC103640501 or GRMZM2G469969 or LOC100286152 or LOC103640501 or LOC100286152

flavonol biosynthesis
1. flavanone,NADPH oxygen oxidoreductase
   2 Oxygen + 2 H+ + 2 NADPH + Dihydrokaempferol → 2 H2O + 2 NADP + Dihydromyricetin  ( Bundle sheath cytosol)

superpathway of phospholipid biosynthesis II (plants)
1. CTP N-methylethanolamine-phosphate cytidylyltransferase
   CTP + N-Methylethanolamine Phosphate → Diphosphate + CDP-N-Methylethanolamin  ( Bundle sheath cytosol)

detoxification of reactive carbonyls in chloroplasts
1. Allyl-alcohol NADP+ oxidoreductase
   NADP + Allyl Alcohol ⇌ H+ + NADPH + Acrolein  ( Bundle sheath plastid)
   Genes: LOC100286348
2. Allyl-alcohol NADP+ oxidoreductase
   NADP + Allyl Alcohol ⇌ H+ + NADPH + Acrolein  ( Mesophyll plastid)
   Genes: LOC100286348

superpathway of seleno-compound metabolism
1. O3-Acetyl-L-serine acetate-lyase (adding hydrogen sulfide)
   Acetylserine + Hydrogen Selenide → Acet + L-Selenocysteine  ( Mesophyll plastid)
   Genes: LOC100193476 or LOC100280321 or LOC100193476 or LOC100216722 or LOC100193476 or LOC542438 or LOC100280321 or LOC100216722 or LOC100280321 or LOC542438 or LOC100216722 or LOC542438

Linoleic acid metabolism
1. Linoleate oxygen 13-oxidoreductase
   Oxygen + C18:2-Ffa → (9Z,11E)-(13S)-13-Hydroperoxyoctadeca-9,11-Dienoic Acid  ( Mesophyll plastid)
   Genes: lox9 or AC234203.1_FG012 or lox10 or lox12 or NP_001105515 or lox7 or LOC103636409 or LOC101027254 or lox5 or lox11 or lox1 or lox6 or ts1 or lox9 or LOC103642039 or lox3 or lox4

Drug metabolism - other enzymes
1. S-Adenosyl-L-methionine thiopurine S-methyltransferase
   S-Adenosyl-L-Methionine + Thiopurine ⇌ Adenosyl-Homo-Cys + 6-Methylmercaptopurine  ( Bundle sheath cytosol)
   Genes: LOC100281381
2. S-Adenosyl-L-methionine thiopurine S-methyltransferase
   S-Adenosyl-L-Methionine + Thiopurine ⇌ Adenosyl-Homo-Cys + 6-Methylmercaptopurine  ( Mesophyll cytosol)
   Genes: LOC100281381

Indole alkaloid biosynthesis
1. 3-alpha(S)-Strictosidine tryptamine-lyase
   Tryptamine + Secologanin → H2O + 3-Alpha(S)-Strictosidine  ( Bundle sheath cytosol)
   Genes: LOC100284402
2. 3-alpha(S)-Strictosidine tryptamine-lyase
   Tryptamine + Secologanin → H2O + 3-Alpha(S)-Strictosidine  ( Mesophyll cytosol)
   Genes: LOC100284402

oleate beta-oxidation (isomerase-dependent, yeast)
1. 3-cis-Dodecenoyl-CoA delta3-cis-delta2-trans-isomerase
   3-Cis-Dodecenoyl-CoA ⇌ 2-Trans-Dodecenoyl-CoA  ( Bundle sheath cytosol)
   Genes: LOC100192936 or GRMZM2G346457
2. 3-cis-Dodecenoyl-CoA delta3-cis-delta2-trans-isomerase
   3-Cis-Dodecenoyl-CoA ⇌ 2-Trans-Dodecenoyl-CoA  ( Mesophyll cytosol)
   Genes: LOC100192936 or GRMZM2G346457

lactose degradation II
1. 3-Ketolactose galactohydrolase
   H2O + 3-Ketolactose ⇌ Beta-D-Glucose + 3-Keto-Beta-D-Galactose  ( Bundle sheath cytosol)
   Genes: LOC100191631 or AC234152.1_FGP005 or LOC100191631 or LOC103633625 or LOC100191631 or LOC100502243 or LOC100191631 or LOC100191631 or LOC100191631 or LOC100384558 or LOC100191631 or LOC103654804 or LOC100191631 or LOC100274607 or LOC100191631 or GRMZM2G032496 or LOC100191631 or LOC100285111 or LOC100191631 or LOC100382034 or LOC100191631 or LOC100272556 or LOC100191631 or LOC100383352 or LOC100191631 or LOC100382452 or LOC100191631 or LOC100279948 or LOC100191631 or LOC100194296 or AC234152.1_FGP005 or LOC103633625 or AC234152.1_FGP005 or LOC100502243 or AC234152.1_FGP005 or LOC100191631 or AC234152.1_FGP005 or LOC100384558 or AC234152.1_FGP005 or LOC103654804 or AC234152.1_FGP005 or LOC100274607 or AC234152.1_FGP005 or GRMZM2G032496 or AC234152.1_FGP005 or LOC100285111 or AC234152.1_FGP005 or LOC100382034 or AC234152.1_FGP005 or LOC100272556 or AC234152.1_FGP005 or LOC100383352 or AC234152.1_FGP005 or LOC100382452 or AC234152.1_FGP005 or LOC100279948 or AC234152.1_FGP005 or LOC100194296 or LOC103633625 or LOC100502243 or LOC103633625 or LOC100191631 or LOC103633625 or LOC100384558 or LOC103633625 or LOC103654804 or LOC103633625 or LOC100274607 or LOC103633625 or GRMZM2G032496 or LOC103633625 or LOC100285111 or LOC103633625 or LOC100382034 or LOC103633625 or LOC100272556 or LOC103633625 or LOC100383352 or LOC103633625 or LOC100382452 or LOC103633625 or LOC100279948 or LOC103633625 or LOC100194296 or LOC100502243 or LOC100191631 or LOC100502243 or LOC100384558 or LOC100502243 or LOC103654804 or LOC100502243 or LOC100274607 or LOC100502243 or GRMZM2G032496 or LOC100502243 or LOC100285111 or LOC100502243 or LOC100382034 or LOC100502243 or LOC100272556 or LOC100502243 or LOC100383352 or LOC100502243 or LOC100382452 or LOC100502243 or LOC100279948 or LOC100502243 or LOC100194296 or LOC100191631 or LOC100384558 or LOC100191631 or LOC103654804 or LOC100191631 or LOC100274607 or LOC100191631 or GRMZM2G032496 or LOC100191631 or LOC100285111 or LOC100191631 or LOC100382034 or LOC100191631 or LOC100272556 or LOC100191631 or LOC100383352 or LOC100191631 or LOC100382452 or LOC100191631 or LOC100279948 or LOC100191631 or LOC100194296 or LOC100384558 or LOC103654804 or LOC100384558 or LOC100274607 or LOC100384558 or GRMZM2G032496 or LOC100384558 or LOC100285111 or LOC100384558 or LOC100382034 or LOC100384558 or LOC100272556 or LOC100384558 or LOC100383352 or LOC100384558 or LOC100382452 or LOC100384558 or LOC100279948 or LOC100384558 or LOC100194296 or LOC103654804 or LOC100274607 or LOC103654804 or GRMZM2G032496 or LOC103654804 or LOC100285111 or LOC103654804 or LOC100382034 or LOC103654804 or LOC100272556 or LOC103654804 or LOC100383352 or LOC103654804 or LOC100382452 or LOC103654804 or LOC100279948 or LOC103654804 or LOC100194296 or LOC100274607 or GRMZM2G032496 or LOC100274607 or LOC100285111 or LOC100274607 or LOC100382034 or LOC100274607 or LOC100272556 or LOC100274607 or LOC100383352 or LOC100274607 or LOC100382452 or LOC100274607 or LOC100279948 or LOC100274607 or LOC100194296 or GRMZM2G032496 or LOC100285111 or GRMZM2G032496 or LOC100382034 or GRMZM2G032496 or LOC100272556 or GRMZM2G032496 or LOC100383352 or GRMZM2G032496 or LOC100382452 or GRMZM2G032496 or LOC100279948 or GRMZM2G032496 or LOC100194296 or LOC100285111 or LOC100382034 or LOC100285111 or LOC100272556 or LOC100285111 or LOC100383352 or LOC100285111 or LOC100382452 or LOC100285111 or LOC100279948 or LOC100285111 or LOC100194296 or LOC100382034 or LOC100272556 or LOC100382034 or LOC100383352 or LOC100382034 or LOC100382452 or LOC100382034 or LOC100279948 or LOC100382034 or LOC100194296 or LOC100272556 or LOC100383352 or LOC100272556 or LOC100382452 or LOC100272556 or LOC100279948 or LOC100272556 or LOC100194296 or LOC100383352 or LOC100382452 or LOC100383352 or LOC100279948 or LOC100383352 or LOC100194296 or LOC100382452 or LOC100279948 or LOC100382452 or LOC100194296 or LOC100279948 or LOC100194296 or GRMZM2G032496
2. 3-Ketolactose galactohydrolase
   H2O + 3-Ketolactose ⇌ Beta-D-Glucose + 3-Keto-Beta-D-Galactose  ( Mesophyll cytosol)
   Genes: LOC100191631 or AC234152.1_FGP005 or LOC100191631 or LOC103633625 or LOC100191631 or LOC100502243 or LOC100191631 or LOC100191631 or LOC100191631 or LOC100384558 or LOC100191631 or LOC103654804 or LOC100191631 or LOC100274607 or LOC100191631 or GRMZM2G032496 or LOC100191631 or LOC100285111 or LOC100191631 or LOC100382034 or LOC100191631 or LOC100272556 or LOC100191631 or LOC100383352 or LOC100191631 or LOC100382452 or LOC100191631 or LOC100279948 or LOC100191631 or LOC100194296 or AC234152.1_FGP005 or LOC103633625 or AC234152.1_FGP005 or LOC100502243 or AC234152.1_FGP005 or LOC100191631 or AC234152.1_FGP005 or LOC100384558 or AC234152.1_FGP005 or LOC103654804 or AC234152.1_FGP005 or LOC100274607 or AC234152.1_FGP005 or GRMZM2G032496 or AC234152.1_FGP005 or LOC100285111 or AC234152.1_FGP005 or LOC100382034 or AC234152.1_FGP005 or LOC100272556 or AC234152.1_FGP005 or LOC100383352 or AC234152.1_FGP005 or LOC100382452 or AC234152.1_FGP005 or LOC100279948 or AC234152.1_FGP005 or LOC100194296 or LOC103633625 or LOC100502243 or LOC103633625 or LOC100191631 or LOC103633625 or LOC100384558 or LOC103633625 or LOC103654804 or LOC103633625 or LOC100274607 or LOC103633625 or GRMZM2G032496 or LOC103633625 or LOC100285111 or LOC103633625 or LOC100382034 or LOC103633625 or LOC100272556 or LOC103633625 or LOC100383352 or LOC103633625 or LOC100382452 or LOC103633625 or LOC100279948 or LOC103633625 or LOC100194296 or LOC100502243 or LOC100191631 or LOC100502243 or LOC100384558 or LOC100502243 or LOC103654804 or LOC100502243 or LOC100274607 or LOC100502243 or GRMZM2G032496 or LOC100502243 or LOC100285111 or LOC100502243 or LOC100382034 or LOC100502243 or LOC100272556 or LOC100502243 or LOC100383352 or LOC100502243 or LOC100382452 or LOC100502243 or LOC100279948 or LOC100502243 or LOC100194296 or LOC100191631 or LOC100384558 or LOC100191631 or LOC103654804 or LOC100191631 or LOC100274607 or LOC100191631 or GRMZM2G032496 or LOC100191631 or LOC100285111 or LOC100191631 or LOC100382034 or LOC100191631 or LOC100272556 or LOC100191631 or LOC100383352 or LOC100191631 or LOC100382452 or LOC100191631 or LOC100279948 or LOC100191631 or LOC100194296 or LOC100384558 or LOC103654804 or LOC100384558 or LOC100274607 or LOC100384558 or GRMZM2G032496 or LOC100384558 or LOC100285111 or LOC100384558 or LOC100382034 or LOC100384558 or LOC100272556 or LOC100384558 or LOC100383352 or LOC100384558 or LOC100382452 or LOC100384558 or LOC100279948 or LOC100384558 or LOC100194296 or LOC103654804 or LOC100274607 or LOC103654804 or GRMZM2G032496 or LOC103654804 or LOC100285111 or LOC103654804 or LOC100382034 or LOC103654804 or LOC100272556 or LOC103654804 or LOC100383352 or LOC103654804 or LOC100382452 or LOC103654804 or LOC100279948 or LOC103654804 or LOC100194296 or LOC100274607 or GRMZM2G032496 or LOC100274607 or LOC100285111 or LOC100274607 or LOC100382034 or LOC100274607 or LOC100272556 or LOC100274607 or LOC100383352 or LOC100274607 or LOC100382452 or LOC100274607 or LOC100279948 or LOC100274607 or LOC100194296 or GRMZM2G032496 or LOC100285111 or GRMZM2G032496 or LOC100382034 or GRMZM2G032496 or LOC100272556 or GRMZM2G032496 or LOC100383352 or GRMZM2G032496 or LOC100382452 or GRMZM2G032496 or LOC100279948 or GRMZM2G032496 or LOC100194296 or LOC100285111 or LOC100382034 or LOC100285111 or LOC100272556 or LOC100285111 or LOC100383352 or LOC100285111 or LOC100382452 or LOC100285111 or LOC100279948 or LOC100285111 or LOC100194296 or LOC100382034 or LOC100272556 or LOC100382034 or LOC100383352 or LOC100382034 or LOC100382452 or LOC100382034 or LOC100279948 or LOC100382034 or LOC100194296 or LOC100272556 or LOC100383352 or LOC100272556 or LOC100382452 or LOC100272556 or LOC100279948 or LOC100272556 or LOC100194296 or LOC100383352 or LOC100382452 or LOC100383352 or LOC100279948 or LOC100383352 or LOC100194296 or LOC100382452 or LOC100279948 or LOC100382452 or LOC100194296 or LOC100279948 or LOC100194296 or GRMZM2G032496